One subsystem of YL58 (AGStecher/OMM12-Resource), a genome-scale metabolic model of Blautia producta: 16 reactions and 4 genes.

- H2O + CELB => 2 beta-D-Glucose in the cytosol. cellobiose glucohydrolase (EC 3.2.1.21), encoded by QQQ91644_1 or QQQ94715_1 or QQQ94729_1 or QQQ95052_1.
- H2O + CELB => 2 D-Glucose in the cytosol. cellobiose glucohydrolase (EC 3.2.1.21), encoded by QQQ91644_1 or QQQ94715_1 or QQQ94729_1 or QQQ95052_1.
- H2O + alpha-Methyl-D-glucoside <=> D-Glucose + Methanol in the cytosol. beta-glucosidase (methyl-alpha-D-glucoside) (EC 3.2.1.21), encoded by QQQ91644_1 or QQQ94715_1 or QQQ94729_1 or QQQ95052_1.
- H2O + beta-Methylglucoside <=> D-Glucose + Methanol in the cytosol. beta-glucosidase (EC 3.2.1.21), encoded by QQQ91644_1 or QQQ94715_1 or QQQ94729_1 or QQQ95052_1.
- H2O + beta-D-Glucosyl-2-coumarinate => D-Glucose + 2-Coumarinate in the cytosol. beta-D-Glucosyl-2-coumarinate glucohydrolase (EC 3.2.1.21), encoded by QQQ91644_1 or QQQ94715_1 or QQQ94729_1 or QQQ95052_1.
- H2O + D-Glucoside => D-Glucose + ROH in the cytosol. D-Glucoside glucohydrolase (EC 3.2.1.21), encoded by QQQ91644_1 or QQQ94715_1 or QQQ94729_1 or QQQ95052_1.
- H2O + Cyanoglycoside => D-Glucose + Cyanohydrin in the cytosol. Cyanoglycoside glucohydrolase (EC 3.2.1.21), encoded by QQQ91644_1 or QQQ94715_1 or QQQ94729_1 or QQQ95052_1. KEGG R04949; MetaNetX MNXR109242.
- H2O + beta-Cellobiose => 2 beta-D-Glucose in the cytosol. cellobiose glucohydrolase (EC 3.2.1.21), encoded by QQQ91644_1 or QQQ94715_1 or QQQ94729_1 or QQQ95052_1.
- H2O + alpha-Cellobiose => 2 ALPHA-D-GLUCOSE in the cytosol. cellobiose glucohydrolase (EC 3.2.1.21), encoded by QQQ91644_1 or QQQ94715_1 or QQQ94729_1 or QQQ95052_1.
- H2O + Cyanoglycoside => beta-D-Glucose + Cyanohydrin in the cytosol. Cyanoglycoside glucohydrolase (EC 3.2.1.21), encoded by QQQ91644_1 or QQQ94715_1 or QQQ94729_1 or QQQ95052_1.
- H2O + Cyanoglycoside => Cyanohydrin + ALPHA-D-GLUCOSE in the cytosol. Cyanoglycoside glucohydrolase (EC 3.2.1.21), encoded by QQQ91644_1 or QQQ94715_1 or QQQ94729_1 or QQQ95052_1.
- H2O + beta-D-Glucosyl-2-coumarinate => beta-D-Glucose + 2-Coumarinate in the cytosol. beta-D-Glucosyl-2-coumarinate glucohydrolase (EC 3.2.1.21), encoded by QQQ91644_1 or QQQ94715_1 or QQQ94729_1 or QQQ95052_1.
- H2O + beta-D-Glucosyl-2-coumarinate => 2-Coumarinate + ALPHA-D-GLUCOSE in the cytosol. beta-D-Glucosyl-2-coumarinate glucohydrolase (EC 3.2.1.21), encoded by QQQ91644_1 or QQQ94715_1 or QQQ94729_1 or QQQ95052_1.
- H2O + Cellulose => beta-D-Glucose in the cytosol. 1,4-beta-D-Glucan glucohydrolase (EC 3.2.1.21), encoded by QQQ91644_1 or QQQ94715_1 or QQQ94729_1 or QQQ95052_1.
- H2O + Cellotetraose => 2 CELB in the extracellular space. Exo-cellobiohydrolase (EC 3.2.1.91), encoded by QQQ95052_1.
- 499 H2O + Cellulose-e0 => 500 D-Glucose in the extracellular space. Extracellular cellulose degradation (EC 3.2.1.21), encoded by QQQ91644_1 or QQQ94715_1 or QQQ94729_1 or QQQ95052_1.

Subsystem: cellulose degradation II (fungi)